AGORA2 Lactobacillus acidipiscis DSM 15836: Galactose metabolism
Organism: Lactobacillus acidipiscis DSM 15836
6 reactions and 8 genes.
Reactions are grouped by the subsystem they have in other AGORA2 strains.

1. galactose-6-phosphate isomerase, EC 5.3.1.26
   6-Phospho-D-galactose <-> D-Tagatose 6-phosphate  (cytoplasm)
   Genes: FC65_RS00805 or FC65_RS00800
   MetaNetX MNXR55526

2. Galactokinase, EC 2.7.1.6
   ATP + D-Galactose -> ADP + D-galactopyranose 1-phosphate + H+  (cytoplasm)
   Genes: FC65_RS04405
   MetaNetX MNXR32659

3. Galactose-1-Phosphate Uridylyltransferase, EC 2.7.7.10, 2.7.7.64
   D-galactopyranose 1-phosphate + H+ + UTP <-> Diphosphate + UDP-D-galactose(2-)  (cytoplasm)
   Genes: FC65_RS04410
   Rhea 14212; KEGG R00502; MetaNetX MNXR100014

4. UDPglucose 4-Epimerase, EC 5.1.3.2
   UDPglucose <-> UDP-D-galactose(2-)  (cytoplasm)
   Genes: FC65_RS05650 or FC65_RS08065
   KEGG R00291; MetaNetX MNXR105057

5. UTP-Glucose-1-Phosphate Uridylyltransferase, EC 2.7.7.9
   D-Glucose 1-phosphate + H+ + UTP <-> Diphosphate + UDPglucose  (cytoplasm)
   Genes: FC65_RS03205
   MetaNetX MNXR69105

6. Tagatose-bisphosphate aldolase, EC 4.1.2.40
   D-Tagatose 1,6-biphosphate <-> Dihydroxyacetone phosphate + Glyceraldehyde 3-phosphate  (cytoplasm)
   Genes: FC65_RS00795
   MetaNetX MNXR51075